Unassigned in Propionibacterium granulosum DSM 20700
Subsystem of AGORA 1.03 Propionibacterium granulosum DSM 20700, a genome-scale metabolic model of Propionibacterium granulosum DSM 20700. It holds 3 reactions and 3 genes.

reaction | equation | compartment | EC | gene rule | PMID
r0339: ATP:(R)-Glycerate 3-Phosphotransferase Ec:2.7.1.31 | ATP + D-glycerate => 3-Phospho-D-glycerate + ADP + H+ | cytosol | - | g.207782.CDS.1604 or g.207782.CDS.818 | -
r0422: Isocitrate:NADP+ Oxidoreductase (Decarboxylating) Ec:1.1.1.42 | Isocitrate + NADP+ <=> oxalatosuccinate(3-) + H+ + NADPH | cytosol | 1.1.1.42 | g.207782.CDS.1429 | -
r0082: Oxalosuccinate:NADP+ Oxidoreductase (Decarboxylating) Ec:1.1.1.42 | oxalatosuccinate(3-) + H+ => 2-Oxoglutarate + CO2 | cytosol | 1.1.1.42 | g.207782.CDS.1429 | -